Arachidonic acid metabolism in Saccharomyces cerevisiae S288C
Subsystem of The Consensus Genome-Scale Metabolic Model of Yeast (hongzhonglu/digital_cell_course), a genome-scale metabolic model of Saccharomyces cerevisiae S288C. It holds 6 reactions and 1 gene.

reaction | equation | compartment | EC | gene rule | PMID
r_0703: leukotriene A4 hydrolase | H2O + leukotriene A4 <-> (5S,6S)-di-HETE | cytoplasm | 3.3.2.6 | LAP2 | 11601994
r_0704: leukotriene A4 hydrolase | H2O + leukotriene A4 <-> (5S,6S)-di-HETE | nucleus | 3.3.2.6 | LAP2 | 11601994
r_0705: leukotriene A4 hydrolase | H2O + leukotriene A4 <-> Delta(6)-trans,Delta(8)-cis-leukotriene B4 | cytoplasm | 3.3.2.6 | LAP2 | 11601994
r_0706: leukotriene A4 hydrolase | H2O + leukotriene A4 <-> Delta(6)-trans,Delta(8)-cis-leukotriene B4 | nucleus | 3.3.2.6 | LAP2 | 11601994
r_0707: leukotriene A4 hydrolase | H2O + leukotriene A4 <-> leukotriene B4 | cytoplasm | 3.3.2.6 | LAP2 | 11601994
r_0708: leukotriene A4 hydrolase | H2O + leukotriene A4 <-> leukotriene B4 | nucleus | 3.3.2.6 | LAP2 | 11601994